One subsystem of 146 (SBRG/bigg_models), a genome-scale metabolic model of an organism or community that the file does not name: 116 reactions and 71 genes.

reaction | equation | compartment | EC | gene rule | PMID
Silver transport out via proton antiport | H+ [extracellular] + silver [cytosol] → H+ [cytosol] + silver [extracellular] | several | - | ECSE_0636 and ECSE_0637 and ECSE_0638 and ECSE_0639 | -
Aerobactin reductase | 2 Aerobactin + FADH2 → 2 Fe2+ + 2 aerobactin minus Fe3 + 2 H+ + FAD | cytosol | - | - | -
Aerobactin secretion (to periplasm) | aerobactin minus Fe3 [cytosol] + H+ [periplasm] → H+ [cytosol] + aerobactin minus Fe3 [periplasm] | several | - | - | -
Iron (Fe+2) transport out via proton antiport (periplasm) | Fe2+ [cytosol] + H+ [periplasm] → Fe2+ [periplasm] + H+ [cytosol] | several | - | ECSE_4203 | -
Iron (II) transport via ABC system (periplasm) | ATP [cytosol] + Fe2+ [periplasm] + H2O [cytosol] → Phosphate [cytosol] + ADP [cytosol] + H+ [cytosol] + Fe2+ [cytosol] | several | - | ECSE_3675 | -
Iron (II) transport in via proton symport (periplasm) | Fe2+ [periplasm] + H+ [periplasm] → Fe2+ [cytosol] + H+ [cytosol] | several | - | ECSE_2688 | -
Iron (+2) transport in via permease (no H+) | Fe2+ [periplasm] → Fe2+ [cytosol] | several | - | ECSE_3320 | -
Ferroxidase | O2 + 4 H+ + 4 Fe2+ → 2 H2O + 4 Fe3+ | periplasm | 1.16.3.1 | ECSE_0123 | -
Iron (III) transport via ABC system (periplasm to cytoplasm) | ATP [cytosol] + Fe3+ [periplasm] + H2O [cytosol] → H+ [cytosol] + ADP [cytosol] + Fe3+ [cytosol] + Phosphate [cytosol] | several | 3.6.3.30 | - | -
Aerobactin reductase | Reduced FMN + 2 Aerobactin → FMN + 2 H+ + 2 aerobactin minus Fe3 + 2 Fe2+ | cytosol | - | - | -
Aerobactin reductase | 2 Aerobactin + Reduced riboflavin → 2 Fe2+ + 2 aerobactin minus Fe3 + 2 H+ + Riboflavin | cytosol | - | - | -
Aerobactin Fe-loading reaction (spontaneous) | Fe3+ + aerobactin minus Fe3 → Aerobactin | extracellular | - | none (spontaneous) | -
Calcium (Ca+2) transport out via proton antiport (periplasm) | H+ [periplasm] + Calcium [cytosol] → H+ [cytosol] + Calcium [periplasm] | several | - | ECSE_1269 | -
Calcium / sodium antiporter (1:1) | Sodium [periplasm] + Calcium [cytosol] ⇌ Sodium [cytosol] + Calcium [periplasm] | several | - | ECSE_3480 | -
Chloride transport out via proton antiport (2:1) (periplasm) | H+ [cytosol] + 2 Chloride [periplasm] → 2 Chloride [cytosol] + H+ [periplasm] | several | - | ECSE_0156 or ECSE_1713 | -
Coprogen(Fe(III)) reductase | FADH2 + 2 coprogen → 2 H+ + 2 Fe2+ + FAD + 2 coprogen unloaded (no Fe(III)) | cytosol | - | - | -
Coprogen unloaded secretion | H+ [periplasm] + coprogen unloaded (no Fe(III)) [cytosol] → coprogen unloaded (no Fe(III)) [periplasm] + H+ [cytosol] | several | - | - | -
Coprogen unloaded secretion (extracellular) | H+ [periplasm] + coprogen unloaded (no Fe(III)) [periplasm] → H+ [cytosol] + coprogen unloaded (no Fe(III)) [extracellular] | several | - | - | -
Coprogen Fe-loading reaction (spontaneaous) | Fe3+ + coprogen unloaded (no Fe(III)) → coprogen | extracellular | - | none (spontaneous) | -
Coprogen(Fe(III)) reductase | 2 coprogen + Reduced FMN → 2 Fe2+ + FMN + 2 H+ + 2 coprogen unloaded (no Fe(III)) | cytosol | - | - | -
Coprogen(Fe(III)) reductase | Reduced riboflavin + 2 coprogen → 2 Fe2+ + 2 H+ + Riboflavin + 2 coprogen unloaded (no Fe(III)) | cytosol | - | - | -
Copper (Cu +1) ABC transporter (periplasm) | H2O [cytosol] + Cu+ [cytosol] + ATP [cytosol] → Phosphate [cytosol] + Cu+ [periplasm] + H+ [cytosol] + ADP [cytosol] | several | 3.6.3.54 | ECSE_0509 | -
Cuprous Oxidase (Cu+1) | O2 + 4 H+ + 4 Cu+ → 2 H2O + 4 Cu2+ | periplasm | 1.16.3 | ECSE_0123 | -
Copper transport in via permease (no H+) | Cu2+ [periplasm] → Cu2+ [cytosol] | several | - | ECSE_3320 | -
Copper (Cu+2) ABC transporter (periplasm) | Cu2+ [cytosol] + ATP [cytosol] + H2O [cytosol] → ADP [cytosol] + Cu2+ [periplasm] + H+ [cytosol] + Phosphate [cytosol] | several | 3.6.3, 3.6.3.4 | ECSE_3737 | -
Cyanide sulfurtransferase (periplasmic) | Thiosulfate + Hydrogen cyanide → Sulfite + Thiocyanate + H+ | periplasm | 2.8.1.1 | ECSE_1360 | -
FMNH2-dependent monooxygenase | Reduced FMN + O2 + Isethionic acid → H+ + Glycolaldehyde + FMN + H2O + Sulfite | cytosol | 1.14.14.5 | ECSE_0996 | -
FMNH2-dependent monooxygenase (methanesulfonate) | O2 + Reduced FMN + methanesulfonate → H+ + FMN + H2O + Formaldehyde + Sulfite | cytosol | 1.14.14.34, 1.14.14.5, 1.14.14. | ECSE_0996 | -
FMNH2-dependent monooxygenase (ethanesulfonate) | Reduced FMN + O2 + ethanesulfonate → H2O + H+ + Sulfite + FMN + Acetaldehyde | cytosol | - | ECSE_0996 | -
FMNH2-dependent monooxygenase (butanesulfonate) | butanesulfonate + Reduced FMN + O2 → H+ + FMN + Sulfite + Butanal + H2O | cytosol | 1.14.14.5 | ECSE_0996 | -
FMNH2-dependent monooxygenase (sulfoacetate) | sulfoacetate + O2 + Reduced FMN → H+ + FMN + H2O + Glyoxylate + Sulfite | cytosol | - | ECSE_0996 | -
Ferric 2,3-dihydroxybenzoylserine transport via ABC system (periplasm) | H2O [cytosol] + ferric 2,3-dihydroxybenzoylserine [periplasm] + ATP [cytosol] → ADP [cytosol] + Phosphate [cytosol] + ferric 2,3-dihydroxybenzoylserine [cytosol] + H+ [cytosol] | several | - | ECSE_0659 and ECSE_0655 and ECSE_0657 and ECSE_0656 | -
Release of Fe(III) from ferric 2,3-dihydroxybenzoylserine | ferric 2,3-dihydroxybenzoylserine → Fe3+ + 2,3-dihydroxybenzoylserine | cytosol | - | - | -
Ferric-dicitrate transport via ABC system (periplasm) | Fe(III)hydroxamate [periplasm] + H2O [cytosol] + ATP [cytosol] → H+ [cytosol] + Fe(III)hydroxamate [cytosol] + Phosphate [cytosol] + ADP [cytosol] | several | - | ECSE_0154 and ECSE_0152 and ECSE_0153 | -
Fe(III)hydroxamate reductase | 2 Fe(III)hydroxamate + FADH2 → 2 H+ + FAD + 2 Fe2+ + 2 Fe(III)hydoxamate, unloaded | cytosol | - | - | -
Fe(III)hydroxamate unloaded secretion | H+ [periplasm] + Fe(III)hydoxamate, unloaded [cytosol] → H+ [cytosol] + Fe(III)hydoxamate, unloaded [periplasm] | several | - | - | -
Fe(III)hydroxamate unloaded secretion (extracellular) | H+ [periplasm] + Fe(III)hydoxamate, unloaded [periplasm] → Fe(III)hydoxamate, unloaded [extracellular] + H+ [cytosol] | several | - | - | -
Fe(III) hydroxamate Fe-loading reaction (spontaneaous) | Fe3+ + Fe(III)hydoxamate, unloaded → Fe(III)hydroxamate | extracellular | - | none (spontaneous) | -
Fe(III)hydroxamate reductase | 2 Fe(III)hydroxamate + Reduced FMN → 2 H+ + 2 Fe(III)hydoxamate, unloaded + FMN + 2 Fe2+ | cytosol | - | - | -
Fe(III)hydroxamate reductase | 2 Fe(III)hydroxamate + Reduced riboflavin → 2 H+ + 2 Fe2+ + 2 Fe(III)hydoxamate, unloaded + Riboflavin | cytosol | - | - | -
Ferrichrome transport via ABC system (periplasm) | Ferrichrome [periplasm] + H2O [cytosol] + ATP [cytosol] → Phosphate [cytosol] + H+ [cytosol] + Ferrichrome [cytosol] + ADP [cytosol] | several | 3.6.3.34 | ECSE_0154 and ECSE_0152 and ECSE_0153 | -
Ferrichrome reductase | FADH2 + 2 Ferrichrome → 2 Fe2+ + FAD + 2 H+ + 2 Ferrichrome minus Fe(III) | cytosol | - | - | -
Ferrichrome (minus Fe) secretion (to periplasm) | H+ [periplasm] + Ferrichrome minus Fe(III) [cytosol] → H+ [cytosol] + Ferrichrome minus Fe(III) [periplasm] | several | - | - | -
Ferrichrome (minus Fe) secretion (to extracellular) | H+ [periplasm] + Ferrichrome minus Fe(III) [periplasm] → Ferrichrome minus Fe(III) [extracellular] + H+ [cytosol] | several | - | - | -
Ferrichrome Fe(III)-loading reaction (spontaneous) | Fe3+ + Ferrichrome minus Fe(III) → Ferrichrome | extracellular | - | none (spontaneous) | -
Ferrichrome reductase | 2 Ferrichrome + Reduced FMN → 2 H+ + 2 Fe2+ + FMN + 2 Ferrichrome minus Fe(III) | cytosol | - | - | -
Ferrichrome reductase | 2 Ferrichrome + Reduced riboflavin → 2 Fe2+ + 2 H+ + Riboflavin + 2 Ferrichrome minus Fe(III) | cytosol | - | - | -
Fe-enterobactin transport via ABC system (periplasm) | Fe-enterobactin [periplasm] + ATP [cytosol] + H2O [cytosol] → Phosphate [cytosol] + ADP [cytosol] + H+ [cytosol] + Fe-enterobactin [cytosol] | several | 3.6.3.34 | ECSE_0659 and ECSE_0655 and ECSE_0657 and ECSE_0656 | -
Enterochelin Esterase (Fe containing) | Fe-enterobactin + 3 H2O → 3 H+ + 3 2,3-dihydroxybenzoylserine + Fe3+ | cytosol | - | ECSE_0651 | -
Fe-enterobactin reduction (Fe(III)-unloading) | FADH2 + 2 Fe-enterobactin → 2 Fe2+ + 2 Enterochelin + 2 H+ + FAD | cytosol | - | - | -
Enterochelin Esterase | 3 H2O + Enterochelin → 3 H+ + 3 2,3-dihydroxybenzoylserine | cytosol | 3.1.1 | ECSE_0651 | -
Enterobactin hydrolase | Enterochelin + H2O → 2-3-dihydroxybenzoylserine trimer | cytosol | - | ECSE_0651 | -
Fe-enterobactin reduction (Fe(III)-unloading) | 2 Fe-enterobactin + Reduced FMN → FMN + 2 H+ + 2 Fe2+ + 2 Enterochelin | cytosol | - | - | -
Fe-enterobactin reduction (Fe(III)-unloading) | 2 Fe-enterobactin + Reduced riboflavin → 2 H+ + Riboflavin + 2 Fe2+ + 2 Enterochelin | cytosol | - | - | -
Enterochelin transport (secretion periplasm) | H+ [periplasm] + Enterochelin [periplasm] → Enterochelin [extracellular] + H+ [cytosol] | several | - | ECSE_3316 | -
Enterobactin Fe(III) binding (spontaneous) | Fe3+ + Enterochelin → Fe-enterobactin | extracellular | - | none (spontaneous) | -
Ferroxamine transport via ABC system (periplasm) | ATP [cytosol] + ferroxamine [periplasm] + H2O [cytosol] → ADP [cytosol] + ferroxamine [cytosol] + H+ [cytosol] + Phosphate [cytosol] | several | - | ECSE_0154 and ECSE_0152 and ECSE_0153 | -
Ferroxamine reductase | FADH2 + 2 ferroxamine → 2 Fe2+ + FAD + 2 H+ + 2 ferroxamine minus Fe(3) | cytosol | - | ECSE_4643 | -
Ferroxamine (minus Fe3) secretion (to periplasm) | H+ [periplasm] + ferroxamine minus Fe(3) [cytosol] → ferroxamine minus Fe(3) [periplasm] + H+ [cytosol] | several | - | - | -
Ferroxamine (minus Fe3) secretion (to extracellular) | ferroxamine minus Fe(3) [periplasm] + H+ [periplasm] → ferroxamine minus Fe(3) [extracellular] + H+ [cytosol] | several | - | - | -
Ferroxamine Fe3-loading reaction (spontaneous) | Fe3+ + ferroxamine minus Fe(3) → ferroxamine | extracellular | - | none (spontaneous) | -
Ferroxamine reductase | Reduced FMN + 2 ferroxamine → 2 Fe2+ + FMN + 2 H+ + 2 ferroxamine minus Fe(3) | cytosol | - | ECSE_4643 | -
Ferroxamine reductase | Reduced riboflavin + 2 ferroxamine → 2 Fe2+ + 2 H+ + Riboflavin + 2 ferroxamine minus Fe(3) | cytosol | - | ECSE_4643 | -
Hydrogen sulfide oxidation | 2 O2 + Hydrogen sulfide → Sulfate + 2 H+ | cytosol | - | - | -
Mercury (Hg+2) ABC transporter (periplasm) | ATP [cytosol] + Hg2+ [cytosol] + H2O [cytosol] → ADP [cytosol] + H+ [cytosol] + Phosphate [cytosol] + Hg2+ [periplasm] | several | - | ECSE_3737 | -
Mercury (Hg+2) transport out via proton antiport (periplasm) | H+ [periplasm] + Hg2+ [cytosol] → H+ [cytosol] + Hg2+ [periplasm] | several | - | ECSE_4203 | -
Magnesium (Mg+2) transport in/out via proton antiport (periplasm) | magnesium [periplasm] + 2 H+ [cytosol] ⇌ magnesium [cytosol] + 2 H+ [periplasm] | several | - | - | -
Magnesium (+2) transport in via diffusion | magnesium [periplasm] → magnesium [cytosol] | several | - | ECSE_4102 | -
Magnesium (Mg+2) ABC transporter (ubtake, periplasm) | ATP [cytosol] + H2O [cytosol] + magnesium [periplasm] → H+ [cytosol] + Phosphate [cytosol] + magnesium [cytosol] + ADP [cytosol] | several | 3.6.3.2 | ECSE_4548 | -
Molybdate transport via ABC system (periplasm) | Molybdate [periplasm] + ATP [cytosol] + H2O [cytosol] → H+ [cytosol] + ADP [cytosol] + Phosphate [cytosol] + Molybdate [cytosol] | several | 3.6.3.29 | (ECSE_0816 and ECSE_0817 and ECSE_0818) or (ECSE_2712 and ECSE_2714 and ECSE_2713 and ECSE_4206) or (ECSE_2712 and ECSE_2715 and ECSE_2714 and ECSE_2713) | -
Nitrious oxide transport (diffusion) | Nitrous oxide [periplasm] ⇌ Nitrous oxide [cytosol] | several | - | none (spontaneous) | -
Sodium proton antiporter (H:NA is 1.5) (periplasm) | 2 Sodium [cytosol] + 3 H+ [periplasm] → 2 Sodium [periplasm] + 3 H+ [cytosol] | several | - | ECSE_1234 | -
Sodium proton antiporter (H:NA is 2) (periplasm) | Sodium [cytosol] + 2 H+ [periplasm] → Sodium [periplasm] + 2 H+ [cytosol] | several | - | ECSE_0016 | -
Sodium transport out via proton antiport (cytoplasm to periplasm) | Sodium [cytosol] + H+ [periplasm] → H+ [cytosol] + Sodium [periplasm] | several | - | ECSE_0900 or ECSE_1269 | -
Ammonia reversible transport (periplasm) | Ammonium [periplasm] ⇌ Ammonium [cytosol] | several | - | ECSE_0477 (can also be spontaneous) | -
NO transport (diffusion) | Nitric oxide [periplasm] ⇌ Nitric oxide [cytosol] | several | - | none (spontaneous) | -
O2 transport via diffusion (periplasm) | O2 [periplasm] ⇌ O2 [cytosol] | several | - | none (spontaneous) | -
Phosphate reversible transport via symport (periplasm) | Phosphate [periplasm] + H+ [periplasm] ⇌ H+ [cytosol] + Phosphate [cytosol] | several | - | ECSE_3272 or ECSE_3272 | -
Phosphate transport via ABC system (uptake, periplasm) | Phosphate [periplasm] + ATP [cytosol] + H2O [cytosol] → H+ [cytosol] + 2 Phosphate [cytosol] + ADP [cytosol] | several | 3.6.3.27 | ECSE_4012 and ECSE_4011 and ECSE_4013 and ECSE_4014 | -
Selenate transport via proton symport (periplasm) | 2 H+ [periplasm] + Selenate [periplasm] → 2 H+ [cytosol] + Selenate [cytosol] | several | - | ECSE_2712 and ECSE_2715 and ECSE_2714 and ECSE_2713 | -
Selenite transport via proton symport (periplasm) | H+ [periplasm] + selenite [periplasm] → selenite [cytosol] + H+ [cytosol] | several | - | ECSE_2712 and ECSE_2715 and ECSE_2714 and ECSE_2713 | -
Selenate glutathione reductase | 2 H+ + 4 Reduced glutathione + selenite → Selenodiglutathione + Oxidized glutathione + 3 H2O | cytosol | - | - | -
Selenate glutathione reductase II | H+ + NADPH + Selenodiglutathione → Reduced glutathione + NADP+ + Glutathiolselenolate | cytosol | - | - | -
Selenate glutathione reductase III | NADPH + Glutathiolselenolate → Selenide + Reduced glutathione + NADP+ | cytosol | - | - | -
Arsenate reductase | 2 Reduced glutathione + arsenate → arsenite + Oxidized glutathione + H2O | cytosol | 1.20.4.1 | ECSE_3769 and ECSE_1127 | -
SO2 transport via diffusion (periplasm) | sulfur dioxide [periplasm] ⇌ sulfur dioxide [cytosol] | several | - | none (spontaneous) | -
Sulfate transport in via proton symport (periplasm to cytoplasm) | H+ [periplasm] + Sulfate [periplasm] → Sulfate [cytosol] + H+ [cytosol] | several | - | ECSE_1256 | -
Sulfate transport via ABC system (periplasm) | ATP [cytosol] + Sulfate [periplasm] + H2O [cytosol] → Phosphate [cytosol] + H+ [cytosol] + Sulfate [cytosol] + ADP [cytosol] | several | 3.6.3.25 | (ECSE_2712 and ECSE_2715 and ECSE_2714 and ECSE_2713) or (ECSE_0816 and ECSE_0817 and ECSE_0818) or (ECSE_2712 and ECSE_2714 and ECSE_2713 and ECSE_4206) | -
Thiosulfate transport via ABC system (periplasm) | ATP [cytosol] + H2O [cytosol] + Thiosulfate [periplasm] → ADP [cytosol] + H+ [cytosol] + Thiosulfate [cytosol] + Phosphate [cytosol] | several | 3.6.3.25 | (ECSE_2712 and ECSE_2715 and ECSE_2714 and ECSE_2713) or (ECSE_2712 and ECSE_2714 and ECSE_2713 and ECSE_4206) | -
Tungstate transport via ABC system (periplasm) | ATP [cytosol] + tungstate [periplasm] + H2O [cytosol] → ADP [cytosol] + H+ [cytosol] + Phosphate [cytosol] + tungstate [cytosol] | several | 3.6.3.55 | ECSE_0816 and ECSE_0817 and ECSE_0818 | -
ENTERtex | H+ [periplasm] + Enterochelin [periplasm] → Enterochelin [extracellular] + H+ [cytosol] | several | - | ECSE_3316 | -
Salmochelin S4 Fe III transport via ABC system periplasm | ATP [cytosol] + Salmochelin-S4-Fe-III [periplasm] + H2O [cytosol] → ADP [cytosol] + H+ [cytosol] + Salmochelin-S4-Fe-III [cytosol] + Phosphate [cytosol] | several | - | ECSE_0659 and ECSE_0655 and ECSE_0657 and ECSE_0656 | -
Salmochelin S4 Fe III binding spontaneous | Fe3+ + Salmochelin-S4 → Salmochelin-S4-Fe-III | extracellular | - | none (spontaneous) | -
Salmochelin s2 Fe III sequestration | Fe3+ + Salmochelin-S2 → Salmochelin-S2-Fe-III | extracellular | - | none (spontaneous) | -
Salmochelin s2 Fe III transport via ABC system periplasm | Salmochelin-S2-Fe-III [periplasm] + ATP [cytosol] + H2O [cytosol] → Phosphate [cytosol] + ADP [cytosol] + H+ [cytosol] + Salmochelin-S2-Fe-III [cytosol] | several | - | ECSE_0659 and ECSE_0655 and ECSE_0657 and ECSE_0656 | -
Cadmium (Cd+2) ABC transporter (periplasm) | ATP [cytosol] + Cadmium [cytosol] + H2O [cytosol] → ADP [cytosol] + Cadmium [periplasm] + H+ [cytosol] + Phosphate [cytosol] | several | 3.6.3.3, 3.6.3.46 | ECSE_3737 | -
Cadmium (+2) transport in via permease (no H+) | Cadmium [periplasm] → Cadmium [cytosol] | several | - | ECSE_3320 | -
Cadmium (Cd+2) transport out via proton antiport (periplasm) | H+ [periplasm] + Cadmium [cytosol] → Cadmium [periplasm] + H+ [cytosol] | several | - | ECSE_4203 or ECSE_0805 | -
Cobalt (Co+2) ABC transporter (periplasm) | ATP [cytosol] + Co2+ [cytosol] + H2O [cytosol] → ADP [cytosol] + H+ [cytosol] + Co2+ [periplasm] + Phosphate [cytosol] | several | - | ECSE_3737 | -
Cobalt transport in via permease (no H+) | Co2+ [periplasm] → Co2+ [cytosol] | several | - | ECSE_3320 or ECSE_4102 | -
Cobalt (Co+2) transport out via proton antiport (periplasm) | H+ [periplasm] + Co2+ [cytosol] → Co2+ [periplasm] + H+ [cytosol] | several | - | ECSE_0805 or ECSE_4203 | -
Potassium ABC transporter (periplasm) | potassium [periplasm] + ATP [cytosol] + H2O [cytosol] → H+ [cytosol] + ADP [cytosol] + potassium [cytosol] + Phosphate [cytosol] | several | 3.6.3.10, 3.6.3.12 | ECSE_0758 and ECSE_0757 and ECSE_0756 | -
Potassium transport out via proton antiport (periplasm) | potassium [cytosol] + H+ [periplasm] → potassium [periplasm] + H+ [cytosol] | several | - | ECSE_1269 or ECSE_0900 or ECSE_3612 or ECSE_0048 | -
Potassium transport in via proton symport (periplasm) | H+ [periplasm] + potassium [periplasm] → H+ [cytosol] + potassium [cytosol] | several | - | (ECSE_1343 and ECSE_3564 and ECSE_4135) or ECSE_1299 or (ECSE_1343 and ECSE_3564 and ECSE_1431) or ECSE_4037 | -
Manganese (Mn+2) transport out via proton antiport (periplasm) | H+ [periplasm] + Mn2+ [cytosol] → H+ [cytosol] + Mn2+ [periplasm] | several | - | ECSE_4203 or ECSE_0805 | -
Manganese transport in via permease (no H+) | Mn2+ [periplasm] → Mn2+ [cytosol] | several | - | ECSE_3320 | -
Nickle (Ni+2) ABC transporter (periplasm) | ATP [cytosol] + H2O [cytosol] + nickel [cytosol] → ADP [cytosol] + Phosphate [cytosol] + H+ [cytosol] + nickel [periplasm] | several | 3.6.3.24 | ECSE_3737 | -
Nickel (+2) transport in via permease (no H+) | nickel [periplasm] → nickel [cytosol] | several | - | ECSE_4102 | -
Nickle (Ni+2) transport out via proton antiport (periplasm) | nickel [cytosol] + H+ [periplasm] → nickel [periplasm] + H+ [cytosol] | several | - | ECSE_4203 or ECSE_0805 | -
Nickel transport via ABC system (uptake, periplasm) | ATP [cytosol] + nickel [periplasm] + H2O [cytosol] → ADP [cytosol] + H+ [cytosol] + Phosphate [cytosol] + nickel [cytosol] | several | 3.6.3.24 | (ECSE_3744 and ECSE_3745 and ECSE_3746 and ECSE_3747 and ECSE_3748) or ECSE_4548 | -
Nitrite transport in via proton symport, reversible (periplasm) | H+ [periplasm] + Nitrite [periplasm] ⇌ Nitrite [cytosol] + H+ [cytosol] | several | - | ECSE_3629 or ECSE_1277 | -
Nitrate transport in via nitrite antiport (periplasm) | Nitrate [periplasm] + Nitrite [cytosol] → Nitrite [periplasm] + Nitrate [cytosol] | several | - | ECSE_1277 or ECSE_1277 | -
Zinc (Zn+2) ABC transporter, efflux (periplasm) | Zinc [cytosol] + H2O [cytosol] + ATP [cytosol] → ADP [cytosol] + Zinc [periplasm] + H+ [cytosol] + Phosphate [cytosol] | several | 3.6.3.5 | ECSE_3737 | -
Zinc transport in via permease (no H+) | Zinc [periplasm] → Zinc [cytosol] | several | - | ECSE_3320 | -
Zinc (Zn+2) transport out via proton antiport (periplasm) | H+ [periplasm] + Zinc [cytosol] → H+ [cytosol] + Zinc [periplasm] | several | - | ECSE_4203 or ECSE_0805 | -
Zinc (Zn+2) transport via ABC system (periplasm) | Zinc [periplasm] + ATP [cytosol] + H2O [cytosol] → ADP [cytosol] + H+ [cytosol] + Phosphate [cytosol] + Zinc [cytosol] | several | 3.6.3.5 | ECSE_2033 and ECSE_2035 and ECSE_2034 | -

Subsystem: Inorganic Ion Transport and Metabolism